Pathway: Arginine and proline metabolism - Bacillus velezensis UCMB5113
KEGG pathway bamn00330
Organism: Bacillus velezensis UCMB5113 (Prokaryotes > Bacteria > Bacilli > Bacillus)
Projected from a reference pathway through KEGG orthologs, so not all of it need apply to this organism.
Class: Metabolism > Amino acid metabolism

## Polyamine biosynthesis, arginine => agmatine => putrescine => spermidine (module M00133, complete in this genome)
1) L-Arginine => Agmatine. L-Arginine <=> Agmatine + CO2 (R00566, EC 4.1.1.19). Catalysed by arginine decarboxylase: speA (BASU_1410).
2) Agmatine => Putrescine. Agmatine + H2O <=> Putrescine + Urea (R01157, EC 3.5.3.11). Catalysed by agmatinase: speB (BASU_3373).
3) New starting compound: S-Adenosyl-L-methionine => S-Adenosylmethioninamine. S-Adenosyl-L-methionine + H+ <=> S-Adenosylmethioninamine + CO2 (R00178, EC 4.1.1.50). Catalysed by S-adenosylmethionine decarboxylase: speD (BASU_2548).
4) S-Adenosylmethioninamine + Putrescine => Spermidine. S-Adenosylmethioninamine + Putrescine <=> 5'-Methylthioadenosine + Spermidine (R01920, EC 2.5.1.16). Catalysed by spermidine synthase: speE (BASU_3374).

## Proline metabolism (module M00972, complete in this genome)
1) L-Ornithine <=> L-Glutamate 5-semialdehyde. L-Ornithine + 2-Oxoglutarate <=> L-Glutamate 5-semialdehyde + L-Glutamate (R00667, EC 2.6.1.13). Catalysed by ornithine--oxo-acid transaminase: rocD (BASU_3633).
2) L-Glutamate 5-semialdehyde <=> (S)-1-Pyrroline-5-carboxylate. L-Glutamate 5-semialdehyde <=> (S)-1-Pyrroline-5-carboxylate + H2O (R03314). Non-enzymatic.
3) (S)-1-Pyrroline-5-carboxylate <=> L-Proline. L-Proline + NAD+ <=> (S)-1-Pyrroline-5-carboxylate + NADH + H+ (R01248, EC 1.5.1.2). Catalysed by pyrroline-5-carboxylate reductase: proH (BASU_1818), proI (BASU_2119). Alternatively: L-Proline + NADP+ <=> (S)-1-Pyrroline-5-carboxylate + NADPH + H+ (R01251, EC 1.5.1.2). Catalysed by pyrroline-5-carboxylate reductase: proH, proI.
4) L-Proline => (S)-1-Pyrroline-5-carboxylate. L-Proline + Quinone <=> (S)-1-Pyrroline-5-carboxylate + Hydroquinone (R01253, EC 1.5.5.2). Catalysed by proline dehydrogenase: putB (BASU_0302), putM (BASU_2915).

## Proline biosynthesis, glutamate => proline (module M00015, complete in this genome)
1) L-Glutamate => L-Glutamyl 5-phosphate. ATP + L-Glutamate <=> ADP + L-Glutamyl 5-phosphate (R00239, EC 2.7.2.11). Catalysed by glutamate 5-kinase: proB (BASU_1250), proJ (BASU_1817).
2) L-Glutamyl 5-phosphate => L-Glutamate 5-semialdehyde. L-Glutamate 5-semialdehyde + Orthophosphate + NADP+ <=> L-Glutamyl 5-phosphate + NADPH + H+ (R03313, EC 1.2.1.41). Catalysed by glutamate-5-semialdehyde dehydrogenase: proA (BASU_1251).
3) L-Glutamate 5-semialdehyde <=> (S)-1-Pyrroline-5-carboxylate. L-Glutamate 5-semialdehyde <=> (S)-1-Pyrroline-5-carboxylate + H2O (R03314). Non-enzymatic.
4) (S)-1-Pyrroline-5-carboxylate <=> L-Proline. Reaction R01251 (proH, proI), as in step 3 of module M00972.

## Further reactions
  N4-Acetylaminobutanal => 4-Acetamidobutanoate. N4-Acetylaminobutanal + NAD+ + H2O <=> 4-Acetamidobutanoate + NADH + H+ (R05050, EC 1.2.1.3). Catalysed by aldehyde dehydrogenase (NAD+): dhaS (BASU_1856), ywdH (BASU_2608), aldX (BASU_3599).
  L-Glutamate 5-semialdehyde => L-Glutamate. L-Glutamate 5-semialdehyde + NADP+ + H2O <=> L-Glutamate + NADPH + H+ (R13148, EC 1.2.1.88). Catalysed by 1-pyrroline-5-carboxylate dehydrogenase: putC (BASU_0303), rocA (BASU_3412).
  L-Arginine => L-Ornithine. L-Arginine + H2O <=> L-Ornithine + Urea (R00551, EC 3.5.3.1). Catalysed by arginase: argI (BASU_3631).
  N(omega)-Hydroxyarginine => Nitric oxide. 2 N(omega)-Hydroxyarginine + Reduced flavodoxin + 2 Oxygen <=> 2 L-Citrulline + 2 Nitric oxide + Oxidized flavodoxin + 2 H2O (R11713, EC 1.14.14.47). Catalysed by nitric-oxide synthase, bacterial: nosA (BASU_0734).
  L-Arginine => N(omega)-Hydroxyarginine. 2 L-Arginine + 2 Reduced flavodoxin + 2 Oxygen <=> 2 N(omega)-Hydroxyarginine + 2 Oxidized flavodoxin + 2 H2O (R11712, EC 1.14.14.47). Catalysed by nitric-oxide synthase, bacterial: nosA.
  4-Aminobutyraldehyde => 4-Aminobutanoate. 4-Aminobutyraldehyde + NADP+ + H2O <=> 4-Aminobutanoate + NADPH + H+ (R01986, EC 1.2.1.3). Catalysed by aldehyde dehydrogenase (NAD+): dhaS, ywdH, aldX.
  4-Aminobutyraldehyde => 4-Aminobutanoate. 4-Aminobutyraldehyde + NAD+ + H2O <=> 4-Aminobutanoate + NADH + H+ (R02549, EC 1.2.1.3). Catalysed by aldehyde dehydrogenase (NAD+): dhaS, ywdH, aldX.
  Putrescine => N-Acetylputrescine. Acetyl-CoA + Putrescine <=> CoA + N-Acetylputrescine (R01154, EC 2.3.1.57). Catalysed by diamine N-acetyltransferase: bltD (BASU_0552).
  L-Glutamate 5-semialdehyde => L-Glutamate. L-Glutamate 5-semialdehyde + NAD+ + H2O <=> L-Glutamate + NADH + H+ (R00245, EC 1.2.1.88). Catalysed by 1-pyrroline-5-carboxylate dehydrogenase: putC, rocA.
  (S)-1-Pyrroline-5-carboxylate => L-Glutamate. (S)-1-Pyrroline-5-carboxylate + NAD+ + 2 H2O <=> L-Glutamate + NADH + H+ (R00707, EC 1.2.1.88). Catalysed by 1-pyrroline-5-carboxylate dehydrogenase: putC, rocA.
  L-1-Pyrroline-3-hydroxy-5-carboxylate => Hydroxyproline. Hydroxyproline + NAD+ <=> L-1-Pyrroline-3-hydroxy-5-carboxylate + NADH + H+ (R03291, EC 1.5.1.2). Catalysed by pyrroline-5-carboxylate reductase: proH, proI.
  L-1-Pyrroline-3-hydroxy-5-carboxylate => Hydroxyproline. Hydroxyproline + NADP+ <=> L-1-Pyrroline-3-hydroxy-5-carboxylate + NADPH + H+ (R03293, EC 1.5.1.2). Catalysed by pyrroline-5-carboxylate reductase: proH, proI.
  L-4-Hydroxyglutamate semialdehyde => L-erythro-4-Hydroxyglutamate. L-erythro-4-Hydroxyglutamate + NADH + H+ <=> L-4-Hydroxyglutamate semialdehyde + NAD+ + H2O (R05051, EC 1.2.1.88). Catalysed by 1-pyrroline-5-carboxylate dehydrogenase: putC, rocA.
  L-erythro-4-Hydroxyglutamate => (4R)-4-Hydroxy-2-oxoglutarate. L-erythro-4-Hydroxyglutamate + 2-Oxoglutarate <=> (4R)-4-Hydroxy-2-oxoglutarate + L-Glutamate (R05052, EC 2.6.1.1). Catalysed by aspartate aminotransferase: aspB (BASU_1980); aspartate aminotransferase: yhdR (BASU_0919).
  L-erythro-4-Hydroxyglutamate => (4R)-4-Hydroxy-2-oxoglutarate. D-Aspartate + (4R)-4-Hydroxy-2-oxoglutarate <=> Oxaloacetate + L-erythro-4-Hydroxyglutamate (R05053, EC 2.6.1.21). Catalysed by D-alanine transaminase: dat (BASU_0929).
  L-1-Pyrroline-3-hydroxy-5-carboxylate => L-erythro-4-Hydroxyglutamate. L-1-Pyrroline-3-hydroxy-5-carboxylate + NAD+ + 2 H2O <=> L-erythro-4-Hydroxyglutamate + NADH + H+ (R04444, EC 1.2.1.88). Catalysed by 1-pyrroline-5-carboxylate dehydrogenase: putC, rocA.
  L-1-Pyrroline-3-hydroxy-5-carboxylate => L-erythro-4-Hydroxyglutamate. L-1-Pyrroline-3-hydroxy-5-carboxylate + NADP+ + 2 H2O <=> L-erythro-4-Hydroxyglutamate + NADPH + H+ (R04445, EC 1.2.1.88). Catalysed by 1-pyrroline-5-carboxylate dehydrogenase: putC, rocA.

## Modules complete in this genome
  Polyamine biosynthesis, arginine => agmatine => putrescine => spermidine (M00133)
  Proline biosynthesis, glutamate => proline (M00015)
  Proline degradation, proline => glutamate (M00970)
  Proline metabolism (M00972)
